A KEGG organism pathway
Organism: Escherichia coli O145:H28 RM13514 (EHEC) (Prokaryotes > Bacteria > Enterobacteria > Escherichia)
The steps and any description are KEGG's general ones. This genome's genes are matched to them by orthology.

Reaction sequence 1:
(1) Sulfate <=> Adenylyl sulfate. ATP + Sulfate <=> Diphosphate + Adenylyl sulfate (R00529, EC 2.7.7.4). Catalysed by sulfate adenylyltransferase subunit 1: cysN (ECRM13514_3604); sulfate adenylyltransferase subunit 2: cysD (ECRM13514_3605).
(2) Adenylyl sulfate => 3'-Phosphoadenylyl sulfate. ATP + Adenylyl sulfate <=> ADP + 3'-Phosphoadenylyl sulfate (R00509, EC 2.7.1.25). Catalysed by adenylylsulfate kinase: cysC (ECRM13514_3603).
(3) 3'-Phosphoadenylyl sulfate => Sulfite. Thioredoxin + 3'-Phosphoadenylyl sulfate <=> Thioredoxin disulfide + Sulfite + Adenosine 3',5'-bisphosphate (R02021, EC 1.8.4.8). Catalysed by phosphoadenosine phosphosulfate reductase: cysH (ECRM13514_3617).
(4) Sulfite <=> Hydrogen sulfide. Hydrogen sulfide + 3 NADP+ + 3 H2O <=> Sulfite + 3 NADPH + 3 H+ (R00858, EC 1.8.1.2). Catalysed by sulfite reductase (NADPH) flavoprotein alpha-component: cysJ (ECRM13514_3619); sulfite reductase (NADPH) hemoprotein beta-component: cysI (ECRM13514_3618).

Reaction sequence 2:
(1) L-Serine => O-Acetyl-L-serine. L-Serine + Acetyl-CoA <=> O-Acetyl-L-serine + CoA (R00586, EC 2.3.1.30). Catalysed by serine O-acetyltransferase: ECRM13514_0924, cysE (ECRM13514_4599).
(2) O-Acetyl-L-serine + Hydrogen sulfide => L-Cysteine. O-Acetyl-L-serine + Hydrogen sulfide <=> L-Cysteine + Acetate (R00897, EC 2.5.1.47). Catalysed by cysteine synthase: cysK (ECRM13514_3239).

Further reactions:
3'-Phosphoadenylyl sulfate => Adenylyl sulfate. 3'-Phosphoadenylyl sulfate + H2O <=> Adenylyl sulfate + Orthophosphate (R00508, EC 3.1.3.7). Catalysed by 3'(2'), 5'-bisphosphate nucleotidase: cysQ (ECRM13514_5478).
O-Succinyl-L-homoserine + Hydrogen sulfide => Succinate + L-Homocysteine. O-Succinyl-L-homoserine + Hydrogen sulfide <=> L-Homocysteine + Succinate (R01288, EC 2.5.1.48). Catalysed by cystathionine gamma-synthase: metB (ECRM13514_5056).
Dimethyl sulfoxide => Dimethyl sulfide. Dimethyl sulfide + Menaquinone + H2O <=> Dimethyl sulfoxide + Menaquinol (R09501, EC 1.8.5.3). Catalysed by anaerobic dimethyl sulfoxide reductase subunit A: dmsA (ECRM13514_1000); anaerobic dimethyl sulfoxide reductase subunit B: dmsB (ECRM13514_1001); anaerobic dimethyl sulfoxide reductase subunit C: dmsC (ECRM13514_1002).
Thiosulfate => Sulfite. Thiosulfate + Cyanide ion <=> Sulfite + Thiocyanate (R01931, EC 2.8.1.1). Catalysed by thiosulfate/3-mercaptopyruvate sulfurtransferase: sseA (ECRM13514_3351); thiosulfate sulfurtransferase: glpE (ECRM13514_4374); thiosulfate sulfurtransferase: pspE (ECRM13514_1735).
Thiosulfate <=> Hydrogen sulfide + Sulfite. Thiosulfate + Menaquinol <=> Sulfite + Hydrogen sulfide + Menaquinone (R10149, EC 1.8.5.5). Catalysed by thiosulfate reductase electron transport protein: ECRM13514_2166; thiosulfate reductase cytochrome b subunit: ydhU (ECRM13514_2165).
L-Homoserine => O-Succinyl-L-homoserine. Succinyl-CoA + L-Homoserine <=> CoA + O-Succinyl-L-homoserine (R01777, EC 2.3.1.46). Catalysed by homoserine O-succinyltransferase/O-acetyltransferase: metA (ECRM13514_5135).
Taurine => Sulfite. Taurine + 2-Oxoglutarate + Oxygen <=> Sulfite + Aminoacetaldehyde + Succinate + CO2 (R05320, EC 1.14.11.17). Catalysed by taurine dioxygenase: tauD (ECRM13514_0479).
Alkanesulfonate => Sulfite. Alkanesulfonate + Reduced FMN + Oxygen <=> Aldehyde + FMN + Sulfite + H2O (R07210, EC 1.14.14.5). Catalysed by FMN reductase: ycbP (ECRM13514_1044); alkanesulfonate monooxygenase: ycbN (ECRM13514_1042).
Methanesulfonic acid => Sulfite. Methanesulfonic acid + Reduced FMN + Oxygen <=> FMN + Sulfite + H2O + Formaldehyde (R10206, EC 1.14.14.34, 1.14.14.5). Catalysed by FMN reductase: ycbP; alkanesulfonate monooxygenase: ycbN.

Other genes on the map:
cysP (ECRM13514_3250): Sulfate and thiosulfate binding protein CysP [K02048]
sbp (ECRM13514_5031): Sulfate-binding protein Sbp [K23163]
cysU (ECRM13514_3249): Sulfate transport system permease protein CysU [K02046]
cysW (ECRM13514_3248): Sulfate transport system permease protein CysW [K02047]
cysA (ECRM13514_3247): Sulfate and thiosulfate import ATP-binding protein CysA [K02045; EC 7.3.2.3]
tauA (ECRM13514_0482): Taurine-binding periplasmic protein TauA [K15551]
tauC (ECRM13514_0480): Taurine transport system permease protein TauC [K15552]
tauB (ECRM13514_0481): Taurine transport ATP-binding protein TauB [K10831; EC 7.6.2.7]
ycbO (ECRM13514_1043): Alkanesulfonates-binding protein [K15553]
ssuC (ECRM13514_1041): Alkanesulfonates transport system permease protein [K15554]
ssuB (ECRM13514_1040): Alkanesulfonates ABC transporter ATP-binding protein / Sulfonate ABC transporter, ATP-binding subunit SsuB [K15555; EC 7.6.2.14]

This pathway is Sulfur metabolism - Escherichia coli O145:H28 RM13514 (EHEC).
KEGG pathway ecoo00920
Class: Metabolism > Energy metabolism

Sulfur is an essential element for life and the metabolism of organic sulfur compounds plays an important role in the global sulfur cycle. Sulfur occurs in various oxidation states ranging from +6 in sulfate to -2 in sulfide (H2S). Sulfate reduction can occur in both an energy consuming assimilatory pathway and an energy producing dissimilatory pathway. The assimilatory pathway, which is found in a wide range of organisms, produces reduced sulfur compounds for the biosynthesis of S-containing amino acids and does not lead to direct excretion of sulfide. In the dissimilatory pathway, which is restricted to obligatory anaerobic bacterial and archaeal lineages, sulfate (or sulfur) is the terminal electron acceptor of the respiratory chain producing large quantities of inorganic sulfide. Both pathways start from the activation of sulfate by reaction with ATP to form adenylyl sulfate (APS). In the assimilatory pathway APS is converted to 3'-phosphoadenylyl sulfate (PAPS) and then reduced to sulfite, and sulfite is further reduced to sulfide by the assimilatory sulfite reductase. In the dissimilatory pathway APS is directly reduced to sulfite, and sulfite is further reduced to sulfide by the dissimilatory sulfite reductase. The capacity for oxidation of sulfur is quite widespread among bacteria and archaea, comprising phototrophs and chemolithoautotrophs. The SOX (sulfur-oxidation) system is a well-known sulfur oxidation pathway and is found in both photosynthetic and non-photosynthetic sulfur-oxidizing bacteria. Green sulfur bacteria and purple sulfur bacteria carry out anoxygenic photosynthesis with reduced sulfur compounds such as sulfide and elemental sulfur, as well as thiosulfate (in some species with the SOX system), as the electron donor for photoautotrophic growth. In some chemolithoautotrophic sulfur oxidizers (such as Thiobacillus denitrificans), it has been suggested that dissimilatory sulfur reduction enzymes operate in the reverse direction, forming a sulfur oxidation pathway from sulfite to APS and then to sulfate.

Modules complete in this genome:
Cysteine biosynthesis, serine => cysteine (M00021)
Assimilatory sulfate reduction, sulfate => H2S (M00176)
